AGORA2 Enterococcus faecalis ATCC 4200: NAD metabolism
Organism: Enterococcus faecalis ATCC 4200
14 reactions and 18 genes.

1. NAD Kinase (NADK), EC 2.7.1.23
   ATP + NAD+ -> ADP + H+ + NADP+  (cytosol)
   Genes: EFDG_RS06630

2. NAD kinase (dTTP) (NADK2), EC 2.7.1.23
   dTTP + NAD+ -> dTDP + H+ + NADP+  (cytosol)
   Genes: EFDG_RS06630

3. nicotinamide-nucleotide adenylyltransferase (NMNAT), EC 2.7.7.1, 2.7.7.18
   ATP + H+ + NMN -> NAD+ + Diphosphate  (cytosol)
   Genes: EFDG_RS05940

4. NMN phosphatase (NMNPH), EC 3.1.3.2
   ADP + H+ + NMN -> ATP + N-Ribosylnicotinamide  (cytosol)
   Genes: EFDG_RS16830

5. Purine-Nucleoside Phosphorylase (PNP), EC 2.4.2.-, 2.4.2.1
   phosphate + N-Ribosylnicotinamide <-> H+ + Nicotinamide + alpha-D-Ribose 1-phosphate  (cytosol)
   Genes: (EFDG_RS14425 or EFDG_RS14430) or EFDG_RS14430 or (WP_002359338.1 or WP_002356180.1)

6. nicotinamidase (NNAM), EC 3.5.1.19
   H2O + Nicotinamide -> Nicotinate + Ammonium  (cytosol)
   Genes: EFDG_RS12730

7. NAPRTase (NAPRT), EC 2.4.2.11
   H+ + Nicotinate + 5-Phospho-alpha-D-ribose 1-diphosphate -> Nicotinate D-ribonucleotide + Diphosphate  (cytosol)
   Genes: WP_002356538.1 or EFDG_RS06825

8. Nicotinate-Nucleotide Adenylyltransferase (NNATr), EC 2.7.7.1, 2.7.7.18
   ATP + H+ + Nicotinate D-ribonucleotide -> Deamino-NAD+ + Diphosphate  (cytosol)
   Genes: 565642.4.22.peg

9. NAD synthase (nh3) (NADS1), EC 6.3.1.5, 6.3.5.1
   ATP + Deamino-NAD+ + Ammonium -> AMP + H+ + NAD+ + Diphosphate  (cytosol)
   Genes: 565642.4.198.peg

10. NAD Synthase (Glutamine-Hydrolysing) (NADS2), EC 6.3.5.1
   ATP + Deamino-NAD+ + L-glutamine + H2O -> AMP + L-glutamate + H+ + NAD+ + Diphosphate  (cytosol)
   Genes: WP_002357271.1

11. Nicotinate-nucleotide dimethylbenzimidazole phosphoribosyltransferase (NNDMBRT), EC 2.4.2.21
   5,6-Dimethylbenzimidazole + Nicotinate D-ribonucleotide -> N1-(5-Phospho-alpha-D-ribosyl)-5,6-dimethylbenzimidazole + H+ + Nicotinate  (cytosol)

12. nucleotide phosphatase (NP1_r), EC 2.4.2.1
   H+ + Nicotinate + alpha-D-Ribose 1-phosphate <-> Nicotinate D-ribonucleoside + phosphate  (cytosol)
   Genes: (EFDG_RS14430 or EFDG_RS14425) or (WP_002359338.1 or WP_002356180.1)

13. Nicotinate D-Ribonucleotide Phosphohydrolase (NT5C), EC 3.1.3.-, 3.1.3.5
   H2O + Nicotinate D-ribonucleotide -> Nicotinate D-ribonucleoside + phosphate  (cytosol)
   Genes: WP_002386325.1 or EFDG_RS14775 or WP_025186426.1

14. NADH peroxidase (NPR)
   Hydrogen peroxide + H+ + NADH -> 2 H2O + NAD+  (cytosol)
   Genes: (EFDG_RS19470 or WP_002357926.1) or (EFDG_RS19470 or WP_002357926.1)

Genes: EFDG_RS06630, 565642.4.198.peg, WP_002357271.1, WP_002356538.1, EFDG_RS06825, EFDG_RS05940, EFDG_RS16830, EFDG_RS12730, 565642.4.22.peg, EFDG_RS14430, EFDG_RS14425, WP_002359338.1, WP_002356180.1, EFDG_RS19470, WP_002357926.1, WP_002386325.1, EFDG_RS14775, WP_025186426.1